One subsystem of AGORA2 Bacillus cereus G9842, a genome-scale metabolic model of Bacillus cereus G9842, version 2.01: 37 reactions and 49 genes.

1. 5-deoxyadenosine nuclosidase
   5-Deoxyadenosine + H2O -> 5-deoxyribose + Adenine  (cytosol)

2. acetylornithine transaminase, EC 2.6.1.11
   N(2)-acetyl-L-ornithine + 2-Oxoglutarate <-> 2-acetamido-5-oxopentanoate + L-glutamate  (cytosol)
   Genes: 405531.7.4160_7.peg

3. glutamate 5-kinase, EC 2.7.2.11
   ATP + L-glutamate -> ADP + L-Glutamate 5-phosphate  (cytosol)
   Genes: 405531.7.2931.peg

4. Glutamate-5-semialdehyde dehydrogenase, reversible, EC 1.2.1.41
   L-Glutamate 5-phosphate + H+ + NADPH <-> L-Glutamate 5-semialdehyde + NADP+ + phosphate  (cytosol)
   Genes: 405531.7.2930.peg

5. ornithine transacetylase, EC 2.3.1.35
   N(2)-acetyl-L-ornithine + L-glutamate <-> N-acetyl-L-glutamate(2-) + Ornithine  (cytosol)
   Genes: 405531.7.2134_17.peg

6. acetylglutamate kinase, EC 2.7.2.8
   N-acetyl-L-glutamate(2-) + ATP -> N-acetyl-L-gamma-glutamyl phosphate(3-) + ADP  (cytosol)
   Genes: 405531.7.4159_19_1.peg

7. ornithine cyclodeaminase, EC 4.3.1.12
   Ornithine -> Ammonium + L-proline  (cytosol)
   Genes: 405531.7.807.peg

8. L-ProlineNADP+ 5-oxidoreductase, EC 1.5.1.2
   NADP+ + L-proline <-> 1-Pyrroline-5-carboxylate + 2 H+ + NADPH  (cytosol)
   Genes: 405531.7.peg.181 or 405531.7.peg.2932 or 6666666.58845.peg.3069 or 6666666.58845.peg.4169

9. L-Proline,2-oxoglutarate:oxygen oxidoreductase (4-hydroxylating), EC 1.14.11.2
   2-Oxoglutarate + O2 + L-proline -> trans-4-hydroxy-L-proline + CO2 + Succinate  (cytosol)
   Genes: 6666666.58845.peg.4269

10. trans-4-Hydroxy-L-proline 2-epimerase, EC 5.1.1.8
   trans-4-hydroxy-L-proline <-> cis-4-Hydroxy-D-proline  (cytosol)
   Genes: 6666666.58845.peg.2730

11. cis-4-Hydroxy-D-proline:oxygen oxidoreductase (deaminating), EC 1.4.3.3
   cis-4-Hydroxy-D-proline + O2 -> 1-Pyrroline-4-hydroxy-2-carboxylate + Hydrogen peroxide + H+  (cytosol)
   Genes: 6666666.58845.peg.2731

12. 1-Pyrroline-4-hydroxy-2-carboxylate aminohydrolase (decyclizing), EC 3.5.4.22
   1-Pyrroline-4-hydroxy-2-carboxylate + H2O + H+ <-> 2,5-Dioxopentanoate + Ammonium  (cytosol)
   Genes: 6666666.58845.peg.2728

13. Proline dehydrogenase (trans-4-Hydroxy-L-proline), EC 1.5.99.8
   trans-4-hydroxy-L-proline + FAD <-> L-1-Pyrroline-3-hydroxy-5-carboxylate + FADH2 + H+  (cytosol)
   Genes: 6666666.58845.peg.5036 or 6666666.58845.peg.252

14. L-ProlineNAD+ 5-Oxidoreductase, EC 1.5.1.2, 1.5.99.8
   NAD+ + L-proline -> 1-Pyrroline-5-carboxylate + 2 H+ + NADH  (cytosol)
   Genes: 6666666.58845.peg.3069 or 6666666.58845.peg.4169 or 6666666.58845.peg.182 or 6666666.58845.peg.2927

15. Proline Dehydrogenase, EC 1.5.-.-, 1.5.99.8
   FAD + L-proline -> 1-Pyrroline-5-carboxylate + FADH2 + H+  (cytosol)
   Genes: 6666666.58845.peg.5036 or 6666666.58845.peg.252

16. ornithine transaminase, EC 2.6.1.13
   2-Oxoglutarate + Ornithine -> L-Glutamate 5-semialdehyde + L-glutamate  (cytosol)
   Genes: 6666666.58845.peg.1058

17. Adenosylmethionine Decarboxylase, EC 4.1.1.50
   S-Adenosyl-L-methionine + H+ -> S-Adenosylmethioninamine + CO2  (cytosol)

18. allophanate hydrolase, EC 3.5.1.54
   Allophanate + H2O + 3 H+ -> 2 CO2 + 2 Ammonium  (cytosol)
   Genes: 6666666.58845.peg.3026 and 6666666.58845.peg.3025

19. amidase, EC 3.5.1.4
   4-Guanidinobutanamide + H2O -> 4-Guanidinobutanoate + Ammonium  (cytosol)
   Genes: 6666666.58845.peg.4065

20. amidase, EC 3.5.1.4
   H2O + 2-Phenylacetamide -> Ammonium + phenylacetate  (cytosol)
   Genes: 6666666.58845.peg.4065

21. amidase, EC 3.5.1.4
   Acetamide + H2O -> Acetate + Ammonium  (cytosol)
   Genes: 6666666.58845.peg.4065

22. amidase, EC 3.5.1.4
   Acrylamide + H2O -> acrylate + Ammonium  (cytosol)
   Genes: 6666666.58845.peg.4065

23. Arginine deiminase, EC 3.5.3.6
   L-arginine + H2O -> L-citrulline + Ammonium  (cytosol)
   Genes: 6666666.58845.peg.348

24. arginine decarboxylase, EC 4.1.1.19
   L-arginine + H+ -> agmatinium(2+) + CO2  (cytosol)
   Genes: 6666666.58845.peg.26 or 6666666.58845.peg.3988

25. Agmantine deiminase, EC 3.5.3.12
   agmatinium(2+) + H2O -> N-Carbamoylputrescine + Ammonium  (cytosol)
   Genes: 6666666.58845.peg.3419

26. agmatinase, EC 3.5.3.11
   agmatinium(2+) + H2O -> Putrescine + Urea  (cytosol)
   Genes: 6666666.58845.peg.5376

27. Carbamate kinase
   ATP + CO2 + Ammonium -> ADP + Carbamoyl phosphate + 2 H+  (cytosol)
   Genes: 6666666.58845.peg.351

28. N-acetylornithine carbamoyltransferase, EC 2.1.3.9
   N(2)-acetyl-L-ornithine + Carbamoyl phosphate -> N-Acetyl-L-citrulline + phosphate  (cytosol)
   Genes: 6666666.58845.peg.349 or 6666666.58845.peg.4161

29. L-Erythro-4-Hydroxyglutamate:2-Oxoglutarate Aminotransferase, EC 2.6.1.1
   2-Oxoglutarate + erythro-4-hydroxy-L-glutamate(1-) -> 4-hydroxy-2-oxoglutarate(2-) + L-glutamate  (cytosol)
   Genes: 6666666.58845.peg.4927 or 6666666.58845.peg.2440 or 6666666.58845.peg.2987 or 6666666.58845.peg.2634 or 6666666.58845.peg.1846 or 6666666.58845.peg.2413 or 6666666.58845.peg.2562 or 6666666.58845.peg.251 or 6666666.58845.peg.1447 or 6666666.58845.peg.3726

30. methylthioadenosine nucleosidase, EC 3.2.2.16
   5-Methylthioadenosine + H2O -> 5-Methylthio-D-ribose + Adenine  (cytosol)
   Genes: (6666666.58845.peg.3265 or 6666666.58845.peg.4415) and (6666666.58845.peg.3265 or 6666666.58845.peg.4415)

31. 5-methylthioribose kinase, EC 2.7.1.100
   5-Methylthio-D-ribose + ATP -> 5-Methylthio-5-deoxy-D-ribose 1-phosphate + ADP + H+  (cytosol)
   Genes: 6666666.58845.peg.322 or 6666666.58845.peg.4064

32. 5-Methylthioribose-1-Phosphate Isomerase, EC 5.3.1.23
   5-Methylthio-5-deoxy-D-ribose 1-phosphate <-> 5-Methylthio-5-deoxy-D-ribulose 1-phosphate  (cytosol)
   Genes: 6666666.58845.peg.323 or 6666666.58845.peg.4063

33. 5-Methylthio-5-Deoxy-D-Ribulose 1-Phosphate Dehydratase, EC 4.2.1.109
   5-Methylthio-5-deoxy-D-ribulose 1-phosphate -> 2,3-diketo-5-methylthio-1-phosphopentane + H2O  (cytosol)
   Genes: 6666666.58845.peg.4069

34. Nitric Oxide Synthase (Intermediate Forming), EC 1.14.13.39
   L-arginine + H+ + NADPH + O2 -> H2O + NADP+ + N-(omega)-Hydroxyarginine  (cytosol)
   Genes: 6666666.58845.peg.5455

35. N-(omega)-Hydroxyarginine,NADPH:oxygen oxidoreductase (nitric-oxide-forming), EC 1.14.13.165
   NADPH + 2 N-(omega)-Hydroxyarginine + 2 O2 -> 2 L-citrulline + 2 H2O + H+ + NADP+ + 2 Nitric oxide  (cytosol)
   Genes: 6666666.58845.peg.5455

36. Spermidine acetyltransferase, EC 2.3.1.57
   Acetyl-CoA + Spermidine -> N(1)-acetylspermidinium(2+) + CoA + H+  (cytosol)
   Genes: 6666666.58845.peg.5107

37. Spermidine acetyltransferase (N8), EC 2.3.1.57, 2.6.1.29
   Acetyl-CoA + Spermidine -> CoA + H+ + N(8)-acetylspermidinium(2+)  (cytosol)
   Genes: 6666666.58845.peg.5107

Subsystem: Arginine and proline metabolism